EMBL GEMs Brevibacterium ravenspurgense 5401308 CCUG 53855: Transport, Inner Membrane
Organism: Brevibacterium ravenspurgense 5401308 CCUG 53855
96 reactions and 33 genes.
The model file names no subsystems; reactions are grouped by the subsystem or pathway that their identifiers have in BiGG, VMH, KEGG or MetaCyc, so a group may be only a fragment of its pathway.

1. 2-Acyl-sn-glycero-3-phosphoethanolamine (n-C12:0) transporter via facilitated diffusion (periplasm) (2AGPE120tipp)
   2-Acyl-sn-glycero-3-phosphoethanolamine (n-C12:0) [periplasm] => 2-Acyl-sn-glycero-3-phosphoethanolamine (n-C12:0) [cytosol]

2. 2-Acyl-sn-glycero-3-phosphoethanolamine (n-C14:0) transporter via facilitated diffusion (periplasm) (2AGPE140tipp)
   2-Acyl-sn-glycero-3-phosphoethanolamine (n-C14:0) [periplasm] => 2-Acyl-sn-glycero-3-phosphoethanolamine (n-C14:0) [cytosol]

3. 2-Acyl-sn-glycero-3-phosphoethanolamine (n-C14:1) transporter via facilitated diffusion (periplasm) (2AGPE141tipp)
   2-Acyl-sn-glycero-3-phosphoethanolamine (n-C14:1) [periplasm] => 2-Acyl-sn-glycero-3-phosphoethanolamine (n-C14:1) [cytosol]

4. 2-Acyl-sn-glycero-3-phosphoethanolamine (n-C16:0) transporter via facilitated diffusion (periplasm) (2AGPE160tipp)
   2-Acyl-sn-glycero-3-phosphoethanolamine (n-C16:0) [periplasm] => 2-Acyl-sn-glycero-3-phosphoethanolamine (n-C16:0) [cytosol]

5. 2-Acyl-sn-glycero-3-phosphoethanolamine (n-C16:1) transporter via facilitated diffusion (periplasm) (2AGPE161tipp)
   2-Acyl-sn-glycero-3-phosphoethanolamine (n-C16:1) [periplasm] => 2-Acyl-sn-glycero-3-phosphoethanolamine (n-C16:1) [cytosol]

6. 2-Acyl-sn-glycero-3-phosphoethanolamine (n-C18:0) transporter via facilitated diffusion (periplasm) (2AGPE180tipp)
   2-Acyl-sn-glycero-3-phosphoethanolamine (n-C18:0) [periplasm] => 2-Acyl-sn-glycero-3-phosphoethanolamine (n-C18:0) [cytosol]

7. 2-Acyl-sn-glycero-3-phosphoethanolamine (n-C18:1) transporter via facilitated diffusion (periplasm) (2AGPE181tipp)
   2-Acyl-sn-glycero-3-phosphoethanolamine (n-C18:1) [periplasm] => 2-Acyl-sn-glycero-3-phosphoethanolamine (n-C18:1) [cytosol]

8. 2-Acyl-sn-glycero-3-phosphoglycerol (n-C12:0) transporter via facilitated diffusion (periplasm) (2AGPG120tipp)
   2-Acyl-sn-glycero-3-phosphoglycerol (n-C12:0) [periplasm] => 2-Acyl-sn-glycero-3-phosphoglycerol (n-C12:0) [cytosol]

9. 2-Acyl-sn-glycero-3-phosphoglycerol (n-C14:0) transporter via facilitated diffusion (periplasm) (2AGPG140tipp)
   2-Acyl-sn-glycero-3-phosphoglycerol (n-C14:0) [periplasm] => 2-Acyl-sn-glycero-3-phosphoglycerol (n-C14:0) [cytosol]

10. 2-Acyl-sn-glycero-3-phosphoglycerol (n-C14:1) transporter via facilitated diffusion (periplasm) (2AGPG141tipp)
   2-Acyl-sn-glycero-3-phosphoglycerol (n-C14:1) [periplasm] => 2-Acyl-sn-glycero-3-phosphoglycerol (n-C14:1) [cytosol]

11. 2-Acyl-sn-glycero-3-phosphoglycerol (n-C16:0) transporter via facilitated diffusion (periplasm) (2AGPG160tipp)
   2-Acyl-sn-glycero-3-phosphoglycerol (n-C16:0) [periplasm] => 2-Acyl-sn-glycero-3-phosphoglycerol (n-C16:0) [cytosol]

12. 2-Acyl-sn-glycero-3-phosphoglycerol (n-C16:1) transporter via facilitated diffusion (periplasm) (2AGPG161tipp)
   2-Acyl-sn-glycero-3-phosphoglycerol (n-C16:1) [periplasm] => 2-Acyl-sn-glycero-3-phosphoglycerol (n-C16:1) [cytosol]

13. 2-Acyl-sn-glycero-3-phosphoglycerol (n-C18:0) transporter via facilitated diffusion (periplasm) (2AGPG180tipp)
   2-Acyl-sn-glycero-3-phosphoglycerol (n-C18:0) [periplasm] => 2-Acyl-sn-glycero-3-phosphoglycerol (n-C18:0) [cytosol]

14. 2-Acyl-sn-glycero-3-phosphoglycerol (n-C18:1) transporter via facilitated diffusion (periplasm) (2AGPG181tipp)
   2-Acyl-sn-glycero-3-phosphoglycerol (n-C18:1) [periplasm] => 2-Acyl-sn-glycero-3-phosphoglycerol (n-C18:1) [cytosol]

15. 3OXOADPt LPAREN pp RPAREN (3OXOADPt_pp)
   H+ [periplasm] + 3-Oxoadipate [periplasm] <=> H+ [cytosol] + 3-Oxoadipate [cytosol]
   Genes: WP_019175229.1

16. 4 hydroxyphenylacetate transport in via proton symport periplasm (4HOXPACt2pp)
   H+ [periplasm] + 4-Hydroxyphenylacetate [periplasm] => H+ [cytosol] + 4-Hydroxyphenylacetate [cytosol]
   Genes: WP_019175091.1

17. 5-Dehydro-D-gluconate transport via proton symport, reversible (periplasm) (5DGLCNt2rpp)
   5-Dehydro-D-gluconate [periplasm] + H+ [periplasm] <=> 5-Dehydro-D-gluconate [cytosol] + H+ [cytosol]
   Genes: WP_019174096.1

18. 4-aminobutyrate transport in via proton symport (periplasm) (ABUTt2pp)
   4-Aminobutanoate [periplasm] + H+ [periplasm] => 4-Aminobutanoate [cytosol] + H+ [cytosol]
   Genes: WP_019175783.1

19. Acetoacetate transport via proton symport  (periplasm) (ACACt2pp)
   Acetoacetate [periplasm] + H+ [periplasm] <=> Acetoacetate [cytosol] + H+ [cytosol]
   Genes: WP_019175709.1

20. Adenine transport via proton symport (reversible) (periplasm) (ADEt2rpp)
   Adenine [periplasm] + H+ [periplasm] <=> Adenine [cytosol] + H+ [cytosol]
   Genes: WP_019175767.1

21. 2-oxoglutarate reversible transport via symport (periplasm) (AKGt2rpp)
   2-Oxoglutarate [periplasm] + H+ [periplasm] <=> 2-Oxoglutarate [cytosol] + H+ [cytosol]
   Genes: WP_019174761.1 or WP_019175229.1

22. Arsenite transporter via sodium antiport (periplasm) (ASO3t4pp)
   Arsenite [cytosol] + Sodium [periplasm] => Sodium [cytosol] + Arsenite [periplasm]
   Genes: WP_019175450.1

23. Butyrate transport via proton symport, reversible (periplasm) (BUTt2rpp)
   Butyrate (n-C4:0) [periplasm] + H+ [periplasm] <=> Butyrate (n-C4:0) [cytosol] + H+ [cytosol]
   Genes: WP_019175709.1

24. Benzoate transport in via proton symport (periplasm) (BZt1pp)
   H+ [periplasm] + Benzoate [periplasm] => H+ [cytosol] + Benzoate [cytosol]
   Genes: WP_019174774.1

25. Choline transport via proton symport (periplasm) (CHLt2pp)
   Choline [periplasm] + H+ [periplasm] => Choline [cytosol] + H+ [cytosol]
   Genes: WP_019174143.1 or WP_019175525.1

26. Citrate transport via succinate antiport (periplasm) (CITt7pp)
   Succinate [cytosol] + Citrate [periplasm] => Citrate [cytosol] + Succinate [periplasm]
   Genes: WP_019174486.1

27. CO2 transporter via diffusion (periplasm) (CO2tpp)
   CO2 [periplasm] <=> CO2 [cytosol]
   Genes: none (spontaneous)

28. L-carnitine outward transport (H+ antiport) (CRNt2rpp)
   L-Carnitine [periplasm] + H+ [periplasm] <=> L-Carnitine [cytosol] + H+ [cytosol]
   Genes: WP_019175532.1

29. Crotonobetaine transport via ABC system (periplasm) (CTBTabcpp)
   ATP [cytosol] + H2O [cytosol] + Crotonobetaine [periplasm] => ADP [cytosol] + Crotonobetaine [cytosol] + H+ [cytosol] + Phosphate [cytosol]

30. Cronobetaine outward transport (H+ antiport) (CTBTt2rpp)
   Crotonobetaine [periplasm] + H+ [periplasm] <=> Crotonobetaine [cytosol] + H+ [cytosol]
   Genes: WP_019175532.1

31. D-alanine transport in via proton symport (periplasm) (DALAt2pp)
   D-Alanine [periplasm] + H+ [periplasm] => D-Alanine [cytosol] + H+ [cytosol]

32. 2-dehydro-3-deoxy-D-gluconate transport via proton symport, reversible (periplasm) (DDGLCNt2rpp)
   2-Dehydro-3-deoxy-D-gluconate [periplasm] + H+ [periplasm] <=> 2-Dehydro-3-deoxy-D-gluconate [cytosol] + H+ [cytosol]
   Genes: WP_019175090.1

33. D-lactate transport via proton symport (periplasm) (D_LACt2pp)
   H+ [periplasm] + D-Lactate [periplasm] <=> H+ [cytosol] + D-Lactate [cytosol]
   Genes: WP_019174524.1

34. Ethanol reversible transport via diffusion (periplasm) (ETOHtrpp)
   Ethanol [periplasm] <=> Ethanol [cytosol]
   Genes: none (spontaneous)

35. Iron (II) transport via ABC system (GTP) (periplasm) (FE2Gabcpp)
   GTP [cytosol] + H2O [cytosol] + Fe2+ [periplasm] => Fe2+ [cytosol] + GDP [cytosol] + H+ [cytosol] + Phosphate [cytosol]
   Genes: WP_019174905.1

36. Iron (III) transport via ABC system (GTP) (periplasm) (FE3Gabcpp)
   GTP [cytosol] + H2O [cytosol] + Fe3+ [periplasm] => Fe3+ [cytosol] + GDP [cytosol] + H+ [cytosol] + Phosphate [cytosol]
   Genes: WP_019174905.1

37. Enterochelin transport2 via ABC system periplasm (FEENTER2tpp)
   ATP [cytosol] + Enterochelin [cytosol] + H2O [cytosol] => ADP [cytosol] + H+ [cytosol] + Phosphate [cytosol] + Enterochelin [periplasm]
   Genes: WP_019174758.1

38. D-gluconate transport via proton symport, reversible (periplasm) (GLCNt2rpp)
   D-Gluconate [periplasm] + H+ [periplasm] <=> D-Gluconate [cytosol] + H+ [cytosol]
   Genes: WP_019174096.1

39. D-glucuronate transport via proton symport, reversible (periplasm) (GLCURt2rpp)
   D-Glucuronate [periplasm] + H+ [periplasm] <=> D-Glucuronate [cytosol] + H+ [cytosol]

40. Glycine betaine transport via proton symport (periplasm) (GLYBt2pp)
   Glycine betaine [periplasm] + H+ [periplasm] => Glycine betaine [cytosol] + H+ [cytosol]
   Genes: WP_019175532.1

41. Glycolate transport via proton symport, reversible (periplasm) (GLYCLTt2rpp)
   Glycolate [periplasm] + H+ [periplasm] <=> Glycolate [cytosol] + H+ [cytosol]
   Genes: WP_019174524.1

42. Glycerol transport via channel (periplasm) (GLYCtpp)
   Glycerol [cytosol] <=> Glycerol [periplasm]
   Genes: none (spontaneous)

43. Reduced glutathione via ABC system (periplasm) (GTHRDabcpp)
   ATP [cytosol] + H2O [cytosol] + Reduced glutathione [periplasm] => ADP [cytosol] + Reduced glutathione [cytosol] + H+ [cytosol] + Phosphate [cytosol]
   Genes: WP_019175544.1 and WP_019175839.1 and WP_019175905.1 and WP_019175932.1

44. H2O transport via diffusion (periplasm) (H2Otpp)
   H2O [periplasm] <=> H2O [cytosol]
   Genes: none (spontaneous)

45. Hydrogen transport diffusion (periplasm) (H2tpp)
   H2 [periplasm] <=> H2 [cytosol]
   Genes: none (spontaneous)

46. Hexanoate transport via proton symport, reversible (periplasm) (HEXt2rpp)
   H+ [periplasm] + Hexanoate (n-C6:0) [periplasm] <=> H+ [cytosol] + Hexanoate (n-C6:0) [cytosol]
   Genes: WP_019175709.1

47. L-idonate transport via proton symport, reversible (periplasm) (IDONt2rpp), EC 3.6.3
   H+ [periplasm] + L-Idonate [periplasm] <=> H+ [cytosol] + L-Idonate [cytosol]
   Genes: WP_019174096.1

48. L-lactate reversible transport via proton symport (periplasm) (L_LACt2rpp)
   H+ [periplasm] + L-Lactate [periplasm] <=> H+ [cytosol] + L-Lactate [cytosol]
   Genes: WP_019174524.1

49. Methanol reversible transport via diffusion (periplasm) (MEOHtrpp)
   Methanol [periplasm] <=> Methanol [cytosol]
   Genes: none (spontaneous)

50. Manganese (Mn+2) transport in via proton symport (periplasm) (MNt2pp)
   H+ [periplasm] + Mn2+ [periplasm] => H+ [cytosol] + Mn2+ [cytosol]
   Genes: WP_019174534.1

51. Oxalate:Formate antiporter (periplasm) (OXFOt4pp)
   Formate [cytosol] + Oxalate [periplasm] <=> Oxalate [cytosol] + Formate [periplasm]

52. Phosphatidylethanolamine transport via ABC system (n-C12:0, periplasm) (PE120abcpp)
   ATP [cytosol] + H2O [cytosol] + Phosphatidylethanolamine (didodecanoyl, n-C12:0) [cytosol] => ADP [cytosol] + H+ [cytosol] + Phosphate [cytosol] + Phosphatidylethanolamine (didodecanoyl, n-C12:0) [periplasm]
   Genes: WP_019175061.1 or WP_050992951.1

53. Phosphatidylethanolamine transport via ABC system (n-C14:0, periplasm) (PE140abcpp)
   ATP [cytosol] + H2O [cytosol] + Phosphatidylethanolamine (ditetradecanoyl, n-C14:0) [cytosol] => ADP [cytosol] + H+ [cytosol] + Phosphate [cytosol] + Phosphatidylethanolamine (ditetradecanoyl, n-C14:0) [periplasm]
   Genes: WP_050992951.1

54. Phosphatidylethanolamine transport via ABC system (n-C14:1, periplasm) (PE141abcpp)
   ATP [cytosol] + H2O [cytosol] + Phosphatidylethanolamine (ditetradec-7-enoyl, n-C14:1) [cytosol] => ADP [cytosol] + H+ [cytosol] + Phosphate [cytosol] + Phosphatidylethanolamine (ditetradec-7-enoyl, n-C14:1) [periplasm]
   Genes: WP_050992951.1

55. Phosphatidylethanolamine transport via ABC system (n-C16:0, periplasm) (PE160abcpp)
   ATP [cytosol] + H2O [cytosol] + Phosphatidylethanolamine (dihexadecanoyl, n-C16:0) [cytosol] => ADP [cytosol] + H+ [cytosol] + Phosphate [cytosol] + Phosphatidylethanolamine (dihexadecanoyl, n-C16:0) [periplasm]
   Genes: WP_019175061.1 or WP_050992951.1

56. Phosphatidylethanolamine transport via ABC system (n-C16:1, periplasm) (PE161abcpp)
   ATP [cytosol] + H2O [cytosol] + Phosphatidylethanolamine (dihexadec-9enoyl, n-C16:1) [cytosol] => ADP [cytosol] + H+ [cytosol] + Phosphate [cytosol] + Phosphatidylethanolamine (dihexadec-9enoyl, n-C16:1) [periplasm]
   Genes: WP_019175061.1 or WP_050992951.1

57. Phosphatidylethanolamine transport via ABC system (n-C18:0, periplasm) (PE180abcpp)
   ATP [cytosol] + H2O [cytosol] + Phosphatidylethanolamine (dioctadecanoyl, n-C18:0) [cytosol] => ADP [cytosol] + H+ [cytosol] + Phosphate [cytosol] + Phosphatidylethanolamine (dioctadecanoyl, n-C18:0) [periplasm]
   Genes: WP_019175061.1 or WP_050992951.1

58. Phosphatidylethanolamine transport via ABC system (n-C18:1, periplasm) (PE181abcpp)
   ATP [cytosol] + H2O [cytosol] + Phosphatidylethanolamine (dioctadec-11-enoyl, n-C18:1) [cytosol] => ADP [cytosol] + H+ [cytosol] + Phosphate [cytosol] + Phosphatidylethanolamine (dioctadec-11-enoyl, n-C18:1) [periplasm]
   Genes: WP_019175061.1 or WP_050992951.1

59. Phosphatidylglycerol transport via ABC system (n-C12:0, periplasm) (PG120abcpp)
   ATP [cytosol] + H2O [cytosol] + Phosphatidylglycerol (didodecanoyl, n-C12:0) [cytosol] => ADP [cytosol] + H+ [cytosol] + Phosphate [cytosol] + Phosphatidylglycerol (didodecanoyl, n-C12:0) [periplasm]
   Genes: WP_050992951.1

60. Phosphatidylglycerol transport via ABC system (n-C14:0, periplasm) (PG140abcpp)
   ATP [cytosol] + H2O [cytosol] + Phosphatidylglycerol (ditetradecanoyl, n-C14:0) [cytosol] => ADP [cytosol] + H+ [cytosol] + Phosphate [cytosol] + Phosphatidylglycerol (ditetradecanoyl, n-C14:0) [periplasm]
   Genes: WP_050992951.1

61. Phosphatidylglycerol transport via ABC system (n-C14:1, periplasm) (PG141abcpp)
   ATP [cytosol] + H2O [cytosol] + Phosphatidylglycerol (ditetradec-7-enoyl, n-C14:1) [cytosol] => ADP [cytosol] + H+ [cytosol] + Phosphate [cytosol] + Phosphatidylglycerol (ditetradec-7-enoyl, n-C14:1) [periplasm]
   Genes: WP_050992951.1

62. Phosphatidylglycerol transport via ABC system (n-C16:0, periplasm) (PG160abcpp)
   ATP [cytosol] + H2O [cytosol] + Phosphatidylglycerol (dihexadecanoyl, n-C16:0) [cytosol] => ADP [cytosol] + H+ [cytosol] + Phosphate [cytosol] + Phosphatidylglycerol (dihexadecanoyl, n-C16:0) [periplasm]
   Genes: WP_050992951.1

63. Phosphatidylglycerol transport via ABC system (n-C16:1, periplasm) (PG161abcpp)
   ATP [cytosol] + H2O [cytosol] + Phosphatidylglycerol (dihexadec-9-enoyl, n-C16:1) [cytosol] => ADP [cytosol] + H+ [cytosol] + Phosphate [cytosol] + Phosphatidylglycerol (dihexadec-9-enoyl, n-C16:1) [periplasm]
   Genes: WP_050992951.1

64. Phosphatidylglycerol transport via ABC system (n-C18:0, periplasm) (PG180abcpp)
   ATP [cytosol] + H2O [cytosol] + Phosphatidylglycerol (dioctadecanoyl, n-C18:0) [cytosol] => ADP [cytosol] + H+ [cytosol] + Phosphate [cytosol] + Phosphatidylglycerol (dioctadecanoyl, n-C18:0) [periplasm]
   Genes: WP_050992951.1

65. Phosphatidylglycerol transport via ABC system (n-C18:1, periplasm) (PG181abcpp)
   ATP [cytosol] + H2O [cytosol] + Phosphatidylglycerol (dioctadec-11-enoyl, n-C18:1) [cytosol] => ADP [cytosol] + H+ [cytosol] + Phosphate [cytosol] + Phosphatidylglycerol (dioctadec-11-enoyl, n-C18:1) [periplasm]
   Genes: WP_050992951.1

66. Phosphatidylglycerophosphate transport via ABC system (n-C12:0, periplasm) (PGP120abcpp)
   ATP [cytosol] + H2O [cytosol] + Phosphatidylglycerophosphate (didodecanoyl, n-C12:0) [cytosol] => ADP [cytosol] + H+ [cytosol] + Phosphate [cytosol] + Phosphatidylglycerophosphate (didodecanoyl, n-C12:0) [periplasm]
   Genes: WP_019175061.1 or WP_050992951.1

67. Phosphatidylglycerophosphate transport via ABC system (n-C14:0, periplasm) (PGP140abcpp)
   ATP [cytosol] + H2O [cytosol] + Phosphatidylglycerophosphate (ditetradecanoyl, n-C14:0) [cytosol] => ADP [cytosol] + H+ [cytosol] + Phosphate [cytosol] + Phosphatidylglycerophosphate (ditetradecanoyl, n-C14:0) [periplasm]
   Genes: WP_050992951.1

68. Phosphatidylglycerophosphate transport via ABC system (n-C14:1, periplasm) (PGP141abcpp)
   ATP [cytosol] + H2O [cytosol] + Phosphatidylglycerophosphate (ditetradec-7-enoyl, n-C14:1) [cytosol] => ADP [cytosol] + H+ [cytosol] + Phosphate [cytosol] + Phosphatidylglycerophosphate (ditetradec-7-enoyl, n-C14:1) [periplasm]
   Genes: WP_050992951.1

69. Phosphatidylglycerophosphate transport via ABC system (n-C16:0, periplasm) (PGP160abcpp)
   ATP [cytosol] + H2O [cytosol] + Phosphatidylglycerophosphate (dihexadecanoyl, n-C16:0) [cytosol] => ADP [cytosol] + H+ [cytosol] + Phosphate [cytosol] + Phosphatidylglycerophosphate (dihexadecanoyl, n-C16:0) [periplasm]
   Genes: WP_019175061.1 or WP_050992951.1

70. Phosphatidylglycerophosphate transport via ABC system (n-C16:1, periplasm) (PGP161abcpp)
   ATP [cytosol] + H2O [cytosol] + Phosphatidylglycerophosphate (dihexadec-9-enoyl, n-C16:1) [cytosol] => ADP [cytosol] + H+ [cytosol] + Phosphate [cytosol] + Phosphatidylglycerophosphate (dihexadec-9-enoyl, n-C16:1) [periplasm]
   Genes: WP_019175061.1 or WP_050992951.1

71. Phosphatidylglycerophosphate transport via ABC system (n-C18:0, periplasm) (PGP180abcpp)
   ATP [cytosol] + H2O [cytosol] + Phosphatidylglycerophosphate (dioctadecanoyl, n-C18:0) [cytosol] => ADP [cytosol] + H+ [cytosol] + Phosphate [cytosol] + Phosphatidylglycerophosphate (dioctadecanoyl, n-C18:0) [periplasm]
   Genes: WP_019175061.1 or WP_050992951.1

72. Phosphatidylglycerophosphate transport via ABC system (n-C18:1, periplasm) (PGP181abcpp)
   ATP [cytosol] + H2O [cytosol] + Phosphatidylglycerophosphate (dioctadec-11-enoyl, n-C18:1) [cytosol] => ADP [cytosol] + H+ [cytosol] + Phosphate [cytosol] + Phosphatidylglycerophosphate (dioctadec-11-enoyl, n-C18:1) [periplasm]
   Genes: WP_019175061.1 or WP_050992951.1

73. Protoheme transport via ABC system (periplasm) (PHEMEabcpp), EC 3.6.3.41
   ATP [cytosol] + H2O [cytosol] + Protoheme [cytosol] => ADP [cytosol] + H+ [cytosol] + Phosphate [cytosol] + Protoheme [periplasm]

74. H+/Propionate symporter (periplasm) (PPAt2pp)
   H+ [periplasm] + Propionate (n-C3:0) [periplasm] => H+ [cytosol] + Propionate (n-C3:0) [cytosol]

75. L-proline reversible transport via proton symport (periplasm) (PROt2rpp)
   H+ [periplasm] + L-Proline [periplasm] <=> H+ [cytosol] + L-Proline [cytosol]
   Genes: WP_019175532.1

76. Putrescine transport in via proton symport (PTRCt2pp)
   H+ [periplasm] + Putrescine [periplasm] => H+ [cytosol] + Putrescine [cytosol]
   Genes: WP_019174095.1

77. D-ribose transport via ABC system (periplasm) (RIBabcpp), EC 3.6.3.17
   ATP [cytosol] + H2O [cytosol] + D-Ribose [periplasm] => ADP [cytosol] + H+ [cytosol] + Phosphate [cytosol] + D-Ribose [cytosol]
   Genes: WP_019176007.1

78. Salmochelin S4 transport via ABC system periplasm (SALCHS4abcpp)
   ATP [cytosol] + H2O [cytosol] + Salmochelin-S4 [cytosol] => ADP [cytosol] + H+ [cytosol] + Phosphate [cytosol] + Salmochelin-S4 [periplasm]
   Genes: WP_019174758.1

79. Shikimate transport in via proton symport (periplasm) (SKMt2pp)
   H+ [periplasm] + Shikimate [periplasm] => H+ [cytosol] + Shikimate [cytosol]
   Genes: WP_019174056.1 or WP_019174240.1

80. Spermidine transport out via proton antiport (periplasm) (SPMDt3pp)
   Spermidine [cytosol] + H+ [periplasm] => H+ [cytosol] + Spermidine [periplasm]
   Genes: WP_000679427.1 and WP_005053852.1

81. Taurine transport via ABC system (periplasm) (TAURabcpp), EC 3.6.3.36
   ATP [cytosol] + H2O [cytosol] + Taurine [periplasm] => ADP [cytosol] + H+ [cytosol] + Phosphate [cytosol] + Taurine [cytosol]

82. UHBZ1t LPAREN pp RPAREN (UHBZ1t_pp)
   H+ [periplasm] + 4-Hydroxybenzoate [periplasm] <=> 4-Hydroxybenzoate [cytosol] + H+ [cytosol]
   Genes: WP_019174774.1

83. Uracil transport in via proton symport (periplasm) (URAt2pp)
   H+ [periplasm] + Uracil [periplasm] => H+ [cytosol] + Uracil [cytosol]
   Genes: WP_019174886.1

84. Uridine transport in via proton symport (periplasm) (URIt2pp)
   H+ [periplasm] + Uridine [periplasm] <=> H+ [cytosol] + Uridine [cytosol]

85. L-arabinose transport via proton symport (periplasm) (ARBt2rpp)
   L-Arabinose [periplasm] + H+ [periplasm] <=> L-Arabinose [cytosol] + H+ [cytosol]

86. L-arabinose transport via proton antiport (periplasm) (ARBt3ipp)
   L-Arabinose [cytosol] + H+ [periplasm] => H+ [cytosol] + L-Arabinose [periplasm]
   Genes: WP_011113071.1 or WP_019175852.1

87. Arsenate reversible transport via symport (periplasm) (ASO4rt2rpp)
   H+ [periplasm] + Arsenate [periplasm] <=> Arsenate [cytosol] + H+ [cytosol]

88. Arsenate transporter via sodium antiport (periplasm) (ASO4t4pp)
   Arsenate [cytosol] + Sodium [periplasm] => Sodium [cytosol] + Arsenate [periplasm]
   Genes: WP_019175450.1

89. D-carnitine outward transport (H+ antiport) (CRNDt2rpp)
   D-Carnitine [periplasm] + H+ [periplasm] <=> D-Carnitine [cytosol] + H+ [cytosol]
   Genes: WP_019175532.1

90. L-carnitine/D-carnitine antiporter (periplasm) (CRNt8pp)
   D-Carnitine [cytosol] + L-Carnitine [periplasm] => L-Carnitine [cytosol] + D-Carnitine [periplasm]

91. D-arabinose transport via proton symport (periplasm) (DARBt2rpp)
   H+ [periplasm] + D Arabinose [periplasm] => H+ [cytosol] + D Arabinose [cytosol]

92. D-arabinose transport via proton antiport (periplasm) (DARBt3ipp)
   H+ [periplasm] + D Arabinose [cytosol] => H+ [cytosol] + D Arabinose [periplasm]
   Genes: WP_011113071.1 or WP_019175852.1

93. Lactose transport via proton aniport (periplasm) (LCTSt3ipp)
   Lactose [cytosol] + H+ [periplasm] => H+ [cytosol] + Lactose [periplasm]
   Genes: WP_011113071.1 or WP_019175852.1

94. Lactose transport via proton symport (periplasm) (LCTStpp)
   H+ [periplasm] + Lactose [periplasm] <=> H+ [cytosol] + Lactose [cytosol]

95. Melibiose transport in via symport (periplasm) (MELIBt2pp)
   H+ [periplasm] + Melibiose [periplasm] => H+ [cytosol] + Melibiose [cytosol]

96. Melibiose transport in via antiport (periplasm) (MELIBt3ipp)
   Melibiose [cytosol] + H+ [periplasm] => H+ [cytosol] + Melibiose [periplasm]
   Genes: WP_011113071.1 or WP_019175852.1